GABA shunt in an organism that the file does not name
Subsystem of halo_metacycmodel_60 (Halo-GEM), a genome-scale metabolic model of an organism that the file does not name. It holds 4 reactions and 5 genes.

1. glutamate decarboxylase B;glutamate decarboxylase A (GLUTDECARBOX-RXN), EC 4.1.1.15
   L-glutamate + H+ => 4-aminobutanoate + CO2  (system)
   Genes: g1819

2. 4-aminobutyrate transaminase;gamma-aminobutyrate transaminase;4-aminobutyrate aminotransferase (GABATRANSAM-RXN), EC 2.6.1.19
   2-oxoglutarate + 4-aminobutanoate <=> L-glutamate + succinate semialdehyde  (system)
   Genes: g1461 or g1605

3. glutamate dehydrogenase (GLUTAMATE-DEHYDROGENASE-NADP+-RXN), EC 1.4.1.3
   L-glutamate + NAD(P)+ + H2O <=> 2-oxoglutarate + ammonium + NADH-P-OR-NOP + H+  (system)
   Genes: g2828

4. succinate semialdehyde dehydrogenase, NAD+-dependent;succinate-semialdehyde dehydrogenase (NAD+) (SUCCINATE-SEMIALDEHYDE-DEHYDROGENASE-RXN), EC 1.2.1.24
   NAD+ + succinate semialdehyde + H2O => NADH + 2 H+ + succinate  (system)
   Genes: g0887